Tetrahydrobiopterin metabolism in Lachnoclostridium nov ERR171281
Subsystem of AGORA2 Lachnoclostridium nov ERR171281, a genome-scale metabolic model of Lachnoclostridium nov ERR171281, version 2.01. It holds 3 reactions and 3 genes.
Reactions are grouped by the subsystem they have in other AGORA2 strains.

1. 6, 7-Dihydropteridine Reductase (DHPR), EC 1.5.1.34
   6,7-dihydrobiopterin + proton + Nicotinamide adenine dinucleotide - reduced => Nicotinamide adenine dinucleotide + 5,6,7,8-tetrahydrobiopterin  (cytoplasm)
   Genes: ERR171281.contigs.RAST.CDS.4447 or ERR171281.contigs.RAST.CDS.4551
   MetaNetX MNXR97436

2. GTP Cyclohydrolase I (GTPCI), EC 3.5.4.16
   GTP + Water => 7,8-dihydroneopterin 3-triphosphate(4-) + Formate + proton  (cytoplasm)
   Genes: ERR171281.contigs.RAST.CDS.5408
   Rhea 17476; KEGG R00424; MetaNetX MNXR100453

3. NADPH:6, 7-Dihydropteridine Oxidoreductase Ec:1.5.1.34 (r0398)
   6,7-dihydrobiopterin + proton + Nicotinamide adenine dinucleotide phosphate - reduced => Nicotinamide adenine dinucleotide phosphate + 5,6,7,8-tetrahydrobiopterin  (cytoplasm)
   Genes: ERR171281.contigs.RAST.CDS.4447 or ERR171281.contigs.RAST.CDS.4551
   MetaNetX MNXR105334

Genes: ERR171281.contigs.RAST.CDS.4447, ERR171281.contigs.RAST.CDS.4551, ERR171281.contigs.RAST.CDS.5408